Pseudomonas_E_sp__S8_bc07__testmultiplegenomes_RAST_fbamodel_SEED_model (TheMEMOLab/SalmonMicrobialGenomeAtlas_SMGA), a genome-scale metabolic model of an organism or community that the file does not name: subsystems with one or two reactions
The model file names no subsystems; reactions are grouped by the subsystem or pathway that their identifiers have in BiGG, VMH, KEGG or MetaCyc, so a group may be only a fragment of its pathway.

glycerol-3-phosphate to cytochrome bo oxidase electron transfer
1. sn glycerol 3 phosphate ubiquinone 8 oxidoreductase (rxn08556_c0), EC 1.1.5.3, 1.1.99.5
   Glycerol-3-phosphate + Ubiquinone-8 → Glycerone-phosphate + Ubiquinol-8  (cytosol_0)
   Genes: Pseudomonas_E_sp._S8_bc07__testmultiplegenomes.RAST.CDS.5905 or Pseudomonas_E_sp._S8_bc07__testmultiplegenomes.RAST.CDS.3631
2. anaerobic glycerol 3 phosphate dehydrogenase (rxn08558_c0), EC 1.1.5.3, 1.1.99.5
   Glycerol-3-phosphate + 2-Demethylmenaquinone 8 → Glycerone-phosphate + 2-Demethylmenaquinol 8  (cytosol_0)
   Genes: Pseudomonas_E_sp._S8_bc07__testmultiplegenomes.RAST.CDS.3631 or Pseudomonas_E_sp._S8_bc07__testmultiplegenomes.RAST.CDS.5905

(aminomethyl)phosphonate degradation
1. diphosphate phosphohydrolase (rxn00001_c0), EC 3.6.1.1
   H2O + PPi → 2 Phosphate + H+  (cytosol_0)
   Genes: Pseudomonas_E_sp._S8_bc07__testmultiplegenomes.RAST.CDS.5333 or Pseudomonas_E_sp._S8_bc07__testmultiplegenomes.RAST.CDS.1119 or Pseudomonas_E_sp._S8_bc07__testmultiplegenomes.RAST.CDS.6247

glycerol degradation I
1. glycerol transport in/out via diffusion reversible (rxn05581_c0)
   Glycerol [cytosol_0] ⇌ Glycerol [extracellular_0]
   Genes: Pseudomonas_E_sp._S8_bc07__testmultiplegenomes.RAST.CDS.5909

Carbon fixation in photosynthetic organisms
1. Sedoheptulose 1,7-bisphosphate D-glyceraldehyde-3-phosphate-lyase (rxn01334_c0), EC 4.1.2.-, 4.1.2.13
   Sedoheptulose 1,7-bisphosphate ⇌ Glycerone-phosphate + D-Erythrose4-phosphate  (cytosol_0)
   Genes: Pseudomonas_E_sp._S8_bc07__testmultiplegenomes.RAST.CDS.5015
2. D Fructose 6 phosphate D glyceraldehyde 3 phosphate glycolaldehyde transferase (rxn00785_c0), EC 2.2.1.1
   D-fructose-6-phosphate + Glyceraldehyde3-phosphate ⇌ D-Xylulose5-phosphate + D-Erythrose4-phosphate  (cytosol_0)
   Genes: Pseudomonas_E_sp._S8_bc07__testmultiplegenomes.RAST.CDS.5010

Carbon fixation pathways in prokaryotes
1. propanoyl CoA NADP plus 2 oxidoreductase (rxn00668_c0), EC 1.3.1.-, 1.3.1.84
   NADPH + Acrylyl-CoA ⇌ NADP + Propionyl-CoA  (cytosol_0)
   Genes: Pseudomonas_E_sp._S8_bc07__testmultiplegenomes.RAST.CDS.1252
2. Succinate:(acceptor) oxidoreductase (rxn00288_c0), EC 1.3.99.1
   FAD + Succinate + H+ → Fumarate + FADH2  (cytosol_0)
   Genes: Pseudomonas_E_sp._S8_bc07__testmultiplegenomes.RAST.CDS.2620 or Pseudomonas_E_sp._S8_bc07__testmultiplegenomes.RAST.CDS.2621

superoxide radicals degradation
1. Superoxide:superoxide oxidoreductase (rxn00206_c0), EC 1.15.1.1
   O2 + H2O2 → 2 H+ + 2 O2-  (cytosol_0)
   Genes: Pseudomonas_E_sp._S8_bc07__testmultiplegenomes.RAST.CDS.3505 or Pseudomonas_E_sp._S8_bc07__testmultiplegenomes.RAST.CDS.1935 or (Pseudomonas_E_sp._S8_bc07__testmultiplegenomes.RAST.CDS.5964 or Pseudomonas_E_sp._S8_bc07__testmultiplegenomes.RAST.CDS.5963)

TCA cycle VII (acetate-producers)
1. FAD dependent malate dehydrogenase (rxn08900_c0), EC 1.1.5.4, 1.1.99.16
   L-Malate + Ubiquinone-8 → Oxaloacetate + Ubiquinol-8  (cytosol_0)
   Genes: Pseudomonas_E_sp._S8_bc07__testmultiplegenomes.RAST.CDS.1932 or Pseudomonas_E_sp._S8_bc07__testmultiplegenomes.RAST.CDS.5647 or Pseudomonas_E_sp._S8_bc07__testmultiplegenomes.RAST.CDS.1933

Taurine and hypotaurine metabolism
1. acetyl CoA phosphate acetyltransferase (rxn00173_c0), EC 2.3.1.8
   Phosphate + Acetyl-CoA ⇌ CoA + Acetylphosphate  (cytosol_0)
   Genes: Pseudomonas_E_sp._S8_bc07__testmultiplegenomes.RAST.CDS.3475
2. Taurine, 2-oxoglutarate:O2 oxidoreductase (sulfite-forming) (rxn03630_c0), EC 1.14.11.17
   O2 + 2-Oxoglutarate + Taurine → CO2 + Succinate + Sulfite + Aminoacetaldehyde  (cytosol_0)
   Genes: Pseudomonas_E_sp._S8_bc07__testmultiplegenomes.RAST.CDS.4182 or Pseudomonas_E_sp._S8_bc07__testmultiplegenomes.RAST.CDS.4291 or Pseudomonas_E_sp._S8_bc07__testmultiplegenomes.RAST.CDS.4290 or Pseudomonas_E_sp._S8_bc07__testmultiplegenomes.RAST.CDS.4183

ATP biosynthesis
1. F1 ATPase (rxn08173_c0), EC 3.6.3.14, 7.1.2.2
   ADP [cytosol_0] + Phosphate [cytosol_0] + 4 H+ [extracellular_0] ⇌ H2O [cytosol_0] + ATP [cytosol_0] + 3 H+ [cytosol_0]
   Genes: Pseudomonas_E_sp._S8_bc07__testmultiplegenomes.RAST.CDS.4478 or Pseudomonas_E_sp._S8_bc07__testmultiplegenomes.RAST.CDS.4477 or (Pseudomonas_E_sp._S8_bc07__testmultiplegenomes.RAST.CDS.4475 and Pseudomonas_E_sp._S8_bc07__testmultiplegenomes.RAST.CDS.4481 and Pseudomonas_E_sp._S8_bc07__testmultiplegenomes.RAST.CDS.4480 and Pseudomonas_E_sp._S8_bc07__testmultiplegenomes.RAST.CDS.4483 and Pseudomonas_E_sp._S8_bc07__testmultiplegenomes.RAST.CDS.4479 and Pseudomonas_E_sp._S8_bc07__testmultiplegenomes.RAST.CDS.4482) or Pseudomonas_E_sp._S8_bc07__testmultiplegenomes.RAST.CDS.4476

superpathway of methylglyoxal degradation
1. D-lactate dehydrogenase (rxn08783_c0), EC 1.1.-.-, 1.1.2.4, 1.1.5.-
   D-Lactate + Ubiquinone-8 → Pyruvate + Ubiquinol-8  (cytosol_0)
   Genes: Pseudomonas_E_sp._S8_bc07__testmultiplegenomes.RAST.CDS.6389

aerobic respiration I (cytochrome c)
1. dihydronicotinamide adenine dinucleotide coenzyme Q reductase (rxn08975_c0), EC 1.6.5.2, 1.6.5.3, 1.6.5.9
   NADH + H+ + Ubiquinone-8 → NAD + Ubiquinol-8  (cytosol_0)
   Genes: (Pseudomonas_E_sp._S8_bc07__testmultiplegenomes.RAST.CDS.5523 or Pseudomonas_E_sp._S8_bc07__testmultiplegenomes.RAST.CDS.1787) or (Pseudomonas_E_sp._S8_bc07__testmultiplegenomes.RAST.CDS.2521 or Pseudomonas_E_sp._S8_bc07__testmultiplegenomes.RAST.CDS.938 or Pseudomonas_E_sp._S8_bc07__testmultiplegenomes.RAST.CDS.2102 or Pseudomonas_E_sp._S8_bc07__testmultiplegenomes.RAST.CDS.4419) or Pseudomonas_E_sp._S8_bc07__testmultiplegenomes.RAST.CDS.2360
2. fumarate reductase complex ie FRD involved in anaerobic respiration repressed in aerobic respiration (rxn09272_c0), EC 1.3.5.1, 1.3.99.1
   Succinate + Ubiquinone-8 → Fumarate + Ubiquinol-8  (cytosol_0)
   Genes: (Pseudomonas_E_sp._S8_bc07__testmultiplegenomes.RAST.CDS.2620 and Pseudomonas_E_sp._S8_bc07__testmultiplegenomes.RAST.CDS.2621) or Pseudomonas_E_sp._S8_bc07__testmultiplegenomes.RAST.CDS.2617 or (Pseudomonas_E_sp._S8_bc07__testmultiplegenomes.RAST.CDS.2618 or Pseudomonas_E_sp._S8_bc07__testmultiplegenomes.RAST.CDS.2619)

pentose phosphate pathway (oxidative branch) I
1. D glucose 6 phosphate NADP plus 1 oxidoreductase (rxn00604_c0), EC 1.1.1.363, 1.1.1.49
   NADP + D-glucose-6-phosphate → NADPH + H+ + 6-phospho-D-glucono-1-5-lactone  (cytosol_0)
   Genes: Pseudomonas_E_sp._S8_bc07__testmultiplegenomes.RAST.CDS.839 or Pseudomonas_E_sp._S8_bc07__testmultiplegenomes.RAST.CDS.6104 or Pseudomonas_E_sp._S8_bc07__testmultiplegenomes.RAST.CDS.838

methanogenesis from H2 and CO2
1. rxn46184_c0, EC 1.2.7.12
   H2O + Formyl-methanofurans + 2 Oxidizedferredoxin ⇌ CO2 + H+ + Methanofurans + 2 Reducedferredoxin  (cytosol_0)
   Genes: Pseudomonas_E_sp._S8_bc07__testmultiplegenomes.RAST.CDS.4646

Biosynthesis of siderophore group nonribosomal peptides
1. Isochorismate pyruvate-hydrolase (rxn02177_c0), EC 3.3.2.1
   H2O + Isochorismate → Pyruvate + 2,3-Dihydroxy-2,3-dihydrobenzoate  (cytosol_0)
   Genes: Pseudomonas_E_sp._S8_bc07__testmultiplegenomes.RAST.CDS.1846 or Pseudomonas_E_sp._S8_bc07__testmultiplegenomes.RAST.CDS.3091 or Pseudomonas_E_sp._S8_bc07__testmultiplegenomes.RAST.CDS.355 or Pseudomonas_E_sp._S8_bc07__testmultiplegenomes.RAST.CDS.1966 or Pseudomonas_E_sp._S8_bc07__testmultiplegenomes.RAST.CDS.2480 or Pseudomonas_E_sp._S8_bc07__testmultiplegenomes.RAST.CDS.5280

Caprolactam degradation
1. Cyclohexanone NADPH oxygen oxidoreductase 6 hydroxylating 1 2 lactonizing (rxn01598_c0), EC 1.14.13.22
   NADPH + O2 + H+ + Cyclohexanone → H2O + NADP + 2-Oxepanone  (cytosol_0)
   Genes: Pseudomonas_E_sp._S8_bc07__testmultiplegenomes.RAST.CDS.1976
2. epsilon-Caprolactone lactonohydrolase (rxn02663_c0), EC 3.1.1.-, 3.1.1.17
   H2O + 2-Oxepanone ⇌ H+ + 6-Hydroxyhexanoate  (cytosol_0)
   Genes: Pseudomonas_E_sp._S8_bc07__testmultiplegenomes.RAST.CDS.452 or Pseudomonas_E_sp._S8_bc07__testmultiplegenomes.RAST.CDS.451

superpathway of (Kdo)2-lipid A biosynthesis
1. D arabinose 5 phosphate aldose ketose isomerase (rxn01117_c0), EC 5.3.1.13
   D-Arabinose5-phosphate ⇌ D-Ribulose5-phosphate  (cytosol_0)
   Genes: Pseudomonas_E_sp._S8_bc07__testmultiplegenomes.RAST.CDS.3494

Lipid A-core biosynthesis (E. coli K-12)
1. heptosyltransferase I (LPS core synthesis) (rxn08710_c0), EC 2.4.-.-
   3 H+ + kdo2-lipid a + ADP-L-glycero-D-manno-heptose ⇌ ADP + heptosyl-kdo2-lipidA  (cytosol_0)
   Genes: Pseudomonas_E_sp._S8_bc07__testmultiplegenomes.RAST.CDS.3931
2. heptosyltransferase II (LPS core synthesis) (rxn08711_c0), EC 2.-.-.-
   ADP-L-glycero-D-manno-heptose + heptosyl-kdo2-lipidA ⇌ ADP + heptosyl-heptosyl-kdo2-lipidA  (cytosol_0)
   Genes: Pseudomonas_E_sp._S8_bc07__testmultiplegenomes.RAST.CDS.3932

sporopollenin precursors biosynthesis
1. lauroyl CoA hydrolase (rxn08440_c0), EC 3.1.2.2
   H2O + Lauroyl-CoA → CoA + H+ + ddca  (cytosol_0)
   Genes: Pseudomonas_E_sp._S8_bc07__testmultiplegenomes.RAST.CDS.5423

Tyrosine metabolism
1. Homogentisate:oxygen 1,2-oxidoreductase (decyclizing) (rxn01825_c0), EC 1.13.11.5
   O2 + Homogentisate → H+ + 4-Maleylacetoacetate  (cytosol_0)
   Genes: Pseudomonas_E_sp._S8_bc07__testmultiplegenomes.RAST.CDS.3439
2. 4 fumarylacetoacetate fumarylhydrolase (rxn00993_c0), EC 3.7.1.2
   H+ + Fumarate + Acetoacetate ⇌ H2O + Fumarylacetoacetate  (cytosol_0)
   Genes: Pseudomonas_E_sp._S8_bc07__testmultiplegenomes.RAST.CDS.3438 or Pseudomonas_E_sp._S8_bc07__testmultiplegenomes.RAST.CDS.4895

poly(ribitol phosphate) wall teichoic acid biosynthesis I (B. subtilis)
1. UDP N acetyl D mannosamine N acetyl beta D glucosaminyldiphosphoundecaprenol beta 1 4 N acetylmannosaminyltransferase (rxn03852_c0), EC 2.4.1.187
   UDP-N-acetyl-D-mannosamine + Undecaprenyl diphospho N-acetyl-glucosamine ⇌ UDP + N-Acetyl-beta-D-mannosaminyl-1,4-N-acetyl-D- glucosaminyldiphosphoundecaprenol  (cytosol_0)
   Genes: Pseudomonas_E_sp._S8_bc07__testmultiplegenomes.RAST.CDS.1084

Cyanoamino acid metabolism
1. (5-Glutamyl)-peptide:amino-acid 5-glutamyltransferase (rxn02791_c0), EC 2.3.2.2
   L-Glutamate + L-3-Cyanoalanine ⇌ H2O + gamma-Glutamyl-beta-cyanoalanine  (cytosol_0)
   Genes: Pseudomonas_E_sp._S8_bc07__testmultiplegenomes.RAST.CDS.354 or Pseudomonas_E_sp._S8_bc07__testmultiplegenomes.RAST.CDS.353 or Pseudomonas_E_sp._S8_bc07__testmultiplegenomes.RAST.CDS.351 or Pseudomonas_E_sp._S8_bc07__testmultiplegenomes.RAST.CDS.352 or Pseudomonas_E_sp._S8_bc07__testmultiplegenomes.RAST.CDS.5599 or Pseudomonas_E_sp._S8_bc07__testmultiplegenomes.RAST.CDS.1100

Phosphonate and phosphinate metabolism
1. (2-Aminoethyl)phosphonate:pyruvate aminotransferase (rxn02900_c0), EC 2.6.1.37
   Pyruvate + Ciliatine ⇌ L-Alanine + Phosphonoacetaldehyde  (cytosol_0)
   Genes: Pseudomonas_E_sp._S8_bc07__testmultiplegenomes.RAST.CDS.190 or Pseudomonas_E_sp._S8_bc07__testmultiplegenomes.RAST.CDS.188 or Pseudomonas_E_sp._S8_bc07__testmultiplegenomes.RAST.CDS.189
2. 2-Phosphonoacetaldehyde phosphonohydrolase (rxn00537_c0), EC 3.11.1.1
   H2O + Phosphonoacetaldehyde → Phosphate + H+ + Acetaldehyde  (cytosol_0)
   Genes: Pseudomonas_E_sp._S8_bc07__testmultiplegenomes.RAST.CDS.1739 or Pseudomonas_E_sp._S8_bc07__testmultiplegenomes.RAST.CDS.187

L-lysine biosynthesis I
1. L Aspartate 4 semialdehyde hydro lyase adding pyruvate and cyclizing (rxn01644_c0), EC 4.2.1.52
   Pyruvate + L-Aspartate4-semialdehyde → 2 H2O + H+ + Dihydrodipicolinate  (cytosol_0)
   Genes: Pseudomonas_E_sp._S8_bc07__testmultiplegenomes.RAST.CDS.2915

catechol degradation to beta-ketoadipate
1. 2,5-Dihydro-5-oxofuran-2-acetate lyase (decyclizing) (rxn02782_c0), EC 5.5.1.1
   Muconolactone ⇌ H+ + cis,cis-Muconate  (cytosol_0)
   Genes: Pseudomonas_E_sp._S8_bc07__testmultiplegenomes.RAST.CDS.1664
2. 5 oxo 2 5 dihydrofuran 2 acetate delta3 delat2 isomerase (rxn02971_c0), EC 5.3.3.4
   Muconolactone ⇌ 3-oxoadipate-enol-lactone  (cytosol_0)
   Genes: Pseudomonas_E_sp._S8_bc07__testmultiplegenomes.RAST.CDS.1663

superpathway of phospholipid biosynthesis I (bacteria)
1. acyl CoA sn glycerol 3 phosphate 1 O acyltransferase (rxn10204_c0), EC 2.3.1.15
   Glycerol-3-phosphate + strcoa → CoA + 1-octadecanoyl-sn-glycerol 3-phosphate  (cytosol_0)
   Genes: Pseudomonas_E_sp._S8_bc07__testmultiplegenomes.RAST.CDS.3236

Aminobenzoate degradation
1. Acylamide aminohydrolase (rxn03869_c0), EC 3.5.1.4
   H2O + Benzamide → NH3 + Benzoate  (cytosol_0)
   Genes: Pseudomonas_E_sp._S8_bc07__testmultiplegenomes.RAST.CDS.5148 or Pseudomonas_E_sp._S8_bc07__testmultiplegenomes.RAST.CDS.5839 or Pseudomonas_E_sp._S8_bc07__testmultiplegenomes.RAST.CDS.802

Lipoic acid metabolism
1. ATP:lipoate adenylyltransferase (rxn07584_c0), EC 2.7.7.63
   ATP + Lipoate → PPi + Lipoyl-AMP  (cytosol_0)
   Genes: Pseudomonas_E_sp._S8_bc07__testmultiplegenomes.RAST.CDS.5197
2. ATP:lipoate adenylyltransferase (rxn15699_c0), EC 2.7.7.63
   ATP + (R)-Lipoic acid → PPi + Lipoyl-AMP  (cytosol_0)
   Genes: Pseudomonas_E_sp._S8_bc07__testmultiplegenomes.RAST.CDS.5197

choline-O-sulfate degradation
1. Choline sulfate sulfohydrolase (rxn00756_c0), EC 3.1.6.6
   H2O + Choline sulfate → Sulfate + H+ + Choline  (cytosol_0)
   Genes: Pseudomonas_E_sp._S8_bc07__testmultiplegenomes.RAST.CDS.4414

Butirosin and neomycin biosynthesis
1. FMNH2:NADP+ oxidoreductase (rxn03975_c0), EC 1.5.1.-, 1.5.1.29, 1.5.1.38
   NADPH + FMN + 2 H+ → NADP + FMNH2  (cytosol_0)
   Genes: Pseudomonas_E_sp._S8_bc07__testmultiplegenomes.RAST.CDS.4860

Chloroalkane and chloroalkene degradation
1. Formaldehyde:NAD+ oxidoreductase (rxn00429_c0), EC 1.2.1.46
   H2O + NAD + Formaldehyde ⇌ NADH + Formate + 2 H+  (cytosol_0)
   Genes: Pseudomonas_E_sp._S8_bc07__testmultiplegenomes.RAST.CDS.5080

rubber biosynthesis
1. Farnesyl diphosphate Isopentenyl diphosphate farnesyl cistransferase (rxn03843_c0), EC 2.5.1.-
   Isopentenyldiphosphate + Farnesyldiphosphate → PPi + H+ + trans,trans,cis-Geranylgeranyl diphosphate  (cytosol_0)
   Genes: Pseudomonas_E_sp._S8_bc07__testmultiplegenomes.RAST.CDS.3208

glycerol degradation V
1. Phosphoenolpyruvate:glycerone phosphotransferase (rxn00745_c0), EC 2.7.1.121
   Phosphoenolpyruvate + Glycerone ⇌ Pyruvate + Glycerone-phosphate  (cytosol_0)
   Genes: Pseudomonas_E_sp._S8_bc07__testmultiplegenomes.RAST.CDS.3327 or Pseudomonas_E_sp._S8_bc07__testmultiplegenomes.RAST.CDS.3568

formaldehyde oxidation II (glutathione-dependent)
1. S-(hydroxymethyl)glutathione:NADP+ oxidoreductase (rxn04938_c0), EC 1.1.1.284
   NADP + S-(Hydroxymethyl)glutathione ⇌ NADPH + H+ + S-Formylglutathione  (cytosol_0)
   Genes: Pseudomonas_E_sp._S8_bc07__testmultiplegenomes.RAST.CDS.3185

heterolactic fermentation
1. rxn11040 (rxn11040_c0), EC 1.1.1.343, 1.1.1.44
   NAD + 6-Phospho-D-gluconate → NADH + CO2 + D-Ribulose5-phosphate  (cytosol_0)
   Genes: Pseudomonas_E_sp._S8_bc07__testmultiplegenomes.RAST.CDS.837

Geraniol degradation
1. 3 hydroxy 3 4 methylpent 3 en 1 ylglutaryl CoA acetate lyase 7 methyl 3 oxooct 6 enoyl CoA forming (rxn07879_c0), EC 4.1.3.26, 4.1.3.4
   3-Hydroxy-3-(4-methylpent-3-en-1-yl)glutaryl-CoA ⇌ Acetate + 7-Methyl-3-oxo-6-octenoyl-CoA  (cytosol_0)
   Genes: Pseudomonas_E_sp._S8_bc07__testmultiplegenomes.RAST.CDS.226

D-Alanine metabolism
1. alanine racemase (rxn00283_c0), EC 5.1.1.1
   L-Alanine ⇌ D-Alanine  (cytosol_0)
   Genes: Pseudomonas_E_sp._S8_bc07__testmultiplegenomes.RAST.CDS.4746 or Pseudomonas_E_sp._S8_bc07__testmultiplegenomes.RAST.CDS.1422
2. D-AlanineD-Alanine ligase (ADP-forming) (rxn00851_c0), EC 6.3.2.4
   ATP + 2 D-Alanine → ADP + Phosphate + H+ + Ala-Ala  (cytosol_0)
   Genes: Pseudomonas_E_sp._S8_bc07__testmultiplegenomes.RAST.CDS.5705

Butanoate metabolism
1. Acetoacetate:CoA ligase (AMP-forming) (rxn00988_c0), EC 6.2.1.16
   ATP + CoA + Acetoacetate → PPi + AMP + H+ + Acetoacetyl-CoA  (cytosol_0)
   Genes: (Pseudomonas_E_sp._S8_bc07__testmultiplegenomes.RAST.CDS.225 and (Pseudomonas_E_sp._S8_bc07__testmultiplegenomes.RAST.CDS.6116 or Pseudomonas_E_sp._S8_bc07__testmultiplegenomes.RAST.CDS.6117 or Pseudomonas_E_sp._S8_bc07__testmultiplegenomes.RAST.CDS.6409)) or (Pseudomonas_E_sp._S8_bc07__testmultiplegenomes.RAST.CDS.1297 or Pseudomonas_E_sp._S8_bc07__testmultiplegenomes.RAST.CDS.1298)

L-carnitine degradation II
1. Carnitine:NAD+ 3-oxidoreductase (rxn01725_c0), EC 1.1.1.108
   NAD + Carnitine ⇌ NADH + H+ + 3-Dehydrocarnitine  (cytosol_0)
   Genes: Pseudomonas_E_sp._S8_bc07__testmultiplegenomes.RAST.CDS.5050 or Pseudomonas_E_sp._S8_bc07__testmultiplegenomes.RAST.CDS.5051

Biosynthesis of unsaturated fatty acids
1. Stearoyl CoA hydrolase (rxn08444_c0), EC 3.1.2.2
   H2O + strcoa → CoA + H+ + ocdca  (cytosol_0)
   Genes: Pseudomonas_E_sp._S8_bc07__testmultiplegenomes.RAST.CDS.5423

Tryptophan metabolism
1. rxn02989 (rxn02989_c0)
   2-Amino-3-carboxymuconate semialdehyde → H2O + Quinolinate  (cytosol_0)
   Genes: unknown gene
2. Indole-3-acetamide amidohydrolase (rxn02222_c0), EC 3.5.1.4
   H2O + Indole-3-acetamide → NH3 + Indoleacetate  (cytosol_0)
   Genes: Pseudomonas_E_sp._S8_bc07__testmultiplegenomes.RAST.CDS.5839 or Pseudomonas_E_sp._S8_bc07__testmultiplegenomes.RAST.CDS.5148 or Pseudomonas_E_sp._S8_bc07__testmultiplegenomes.RAST.CDS.802

enterobacterial common antigen biosynthesis
1. UDP N acetyl D glucosamine undecaprenyl phosphate N acetyl D glucosamine phosphotransferase (rxn08040_c0), EC 2.7.8.33
   UDP-N-acetylglucosamine + Undecaprenylphosphate ⇌ UMP + Undecaprenyl diphospho N-acetyl-glucosamine  (cytosol_0)
   Genes: Pseudomonas_E_sp._S8_bc07__testmultiplegenomes.RAST.CDS.6605

Selenocompound metabolism
1. ATP:selenide, water phosphotransferase (rxn02569_c0), EC 2.7.9.3
   H2O + ATP + Selenide → Phosphate + AMP + 2 H+ + Selenophosphate  (cytosol_0)
   Genes: Pseudomonas_E_sp._S8_bc07__testmultiplegenomes.RAST.CDS.107

long-chain fatty acid activation
1. acyl coenzyme A ligase (rxn09449_c0), EC 6.2.1.3
   ATP + CoA + ocdca → PPi + AMP + H+ + strcoa  (cytosol_0)
   Genes: Pseudomonas_E_sp._S8_bc07__testmultiplegenomes.RAST.CDS.6409 or Pseudomonas_E_sp._S8_bc07__testmultiplegenomes.RAST.CDS.6116 or Pseudomonas_E_sp._S8_bc07__testmultiplegenomes.RAST.CDS.6117
2. acyl coenzyme A ligase (rxn05736_c0), EC 6.2.1.3
   ATP + CoA + Myristic acid → PPi + AMP + H+ + Myristoyl-CoA  (cytosol_0)
   Genes: Pseudomonas_E_sp._S8_bc07__testmultiplegenomes.RAST.CDS.6117 or Pseudomonas_E_sp._S8_bc07__testmultiplegenomes.RAST.CDS.6116 or Pseudomonas_E_sp._S8_bc07__testmultiplegenomes.RAST.CDS.6409

ketogluconate metabolism
1. 5 dehydro D gluconate NADP plus 2 oxidoreductase (rxn08347_c0), EC 1.1.1.-, 1.1.1.215
   NADPH + H+ + 2,5-diketo-D-gluconate ⇌ NADP + 5-Dehydrogluconate  (cytosol_0)
   Genes: Pseudomonas_E_sp._S8_bc07__testmultiplegenomes.RAST.CDS.3409

Styrene degradation
1. AMID5 (rxn03839_c0), EC 3.5.1.4
   H2O + Acrylamide → NH3 + Acrylate  (cytosol_0)
   Genes: Pseudomonas_E_sp._S8_bc07__testmultiplegenomes.RAST.CDS.5148 or Pseudomonas_E_sp._S8_bc07__testmultiplegenomes.RAST.CDS.5839 or Pseudomonas_E_sp._S8_bc07__testmultiplegenomes.RAST.CDS.802

superpathway of histidine, purine, and pyrimidine biosynthesis
1. S dihydroorotate quinone oxidoreductase (rxn08335_c0), EC 1.3.3.1, 1.3.5.2
   S-Dihydroorotate + Ubiquinone-8 → Orotate + Ubiquinol-8  (cytosol_0)
   Genes: Pseudomonas_E_sp._S8_bc07__testmultiplegenomes.RAST.CDS.2389

9-decynoate biosynthesis
1. acyl-[acyl-carrier-protein] synthetase  (n-C10:0) (rxn08021_c0), EC 6.2.1.20
   ATP + Decanoate + ACP → PPi + AMP + H+ + Decanoyl-ACP  (cytosol_0)
   Genes: Pseudomonas_E_sp._S8_bc07__testmultiplegenomes.RAST.CDS.2539 or (Pseudomonas_E_sp._S8_bc07__testmultiplegenomes.RAST.CDS.3970 or Pseudomonas_E_sp._S8_bc07__testmultiplegenomes.RAST.CDS.6467 or Pseudomonas_E_sp._S8_bc07__testmultiplegenomes.RAST.CDS.3971)

superpathway of purine nucleotides de novo biosynthesis II
1. glycinamide ribonucleotide transformylase (rxn04783_c0), EC 2.1.2.-
   ATP + Formate + GAR → ADP + Phosphate + H+ + N-Formyl-GAR  (cytosol_0)
   Genes: Pseudomonas_E_sp._S8_bc07__testmultiplegenomes.RAST.CDS.3316

thiamine diphosphate biosynthesis I (E. coli)
1. thiamin phosphate synthase (rxn23043_c0), EC 2.5.1.3
   2 H+ + 4-Amino-2-methyl-5-diphosphomethylpyrimidine + (2R,5Z)-4-methyl-5-[2-(phosphonatooxy)ethylidene]-2,5-dihydro-1,3-thiazole-2-carboxylate → CO2 + PPi + Thiamine phosphate  (cytosol_0)
   Genes: Pseudomonas_E_sp._S8_bc07__testmultiplegenomes.RAST.CDS.5388

thiazole biosynthesis II (aerobic bacteria)
1. ATP:[ThiS] adenylyltransferase (rxn25839_c0), EC 2.7.7.73, 2.7.7.M15
   PPi + Adenylated-ThiS-Proteins → ATP + C-terminal Gly-Gly residue  (cytosol_0)
   Genes: Pseudomonas_E_sp._S8_bc07__testmultiplegenomes.RAST.CDS.4525
2. thiazole synthase (rxn27289_c0), EC 2.8.1.10
   2 H2O + H+ + (2R,5Z)-4-methyl-5-[2-(phosphonatooxy)ethylidene]-2,5-dihydro-1,3-thiazole-2-carboxylate + C-terminal Gly-Gly residue → 1-deoxy-D-xylulose5-phosphate + Iminoglycine + C-terminal Gly-NH-CH(2)-C(O)SH residue  (cytosol_0)
   Genes: Pseudomonas_E_sp._S8_bc07__testmultiplegenomes.RAST.CDS.5115

bis(guanylyl molybdenum cofactor) biosynthesis
1. rxn41683_c0
   H+ + Molybdopterin + Mo-molybdopterin ⇌ H2O + bis(molybdenum cofactor)  (cytosol_0)
   Genes: Pseudomonas_E_sp._S8_bc07__testmultiplegenomes.RAST.CDS.6694 or Pseudomonas_E_sp._S8_bc07__testmultiplegenomes.RAST.CDS.6695
2. rxn44539_c0, EC 2.7.7.77
   2 GTP + bis(molybdenum cofactor) ⇌ 2 PPi + bis(guanylyl molybdopterin) cofactor  (cytosol_0)
   Genes: Pseudomonas_E_sp._S8_bc07__testmultiplegenomes.RAST.CDS.6695 or Pseudomonas_E_sp._S8_bc07__testmultiplegenomes.RAST.CDS.6694

L-lysine degradation VII
1. RXN-8243 (rxn24718_c0)
   H2O2 + 2-Oxo-6-aminocaproate → H2O + CO2 + 5-Aminopentanoate  (cytosol_0)
   Genes: unknown gene

cytidylyl molybdenum cofactor biosynthesis
1. molybdenum cofactor cytidylyltransferase (rxn26361_c0), EC 2.7.7.76
   CTP + Mo-molybdopterin ⇌ PPi + MCD  (cytosol_0)
   Genes: Pseudomonas_E_sp._S8_bc07__testmultiplegenomes.RAST.CDS.6454

prenylated FMNH2 biosynthesis
1. rxn46694_c0, EC 2.5.1.129
   FMNH2 + DMAP ⇌ Phosphate + 3,3,4,5-tetramethyl-7-[(2S,3S,4R)-2,3,4-trihydroxy-5-(phosphonatooxy)pentyl]-2,3-dihydro-1H,7H-naphtho[1,8-fg]pteridine-9,11(8H,10H)-dione  (cytosol_0)
   Genes: Pseudomonas_E_sp._S8_bc07__testmultiplegenomes.RAST.CDS.477 or Pseudomonas_E_sp._S8_bc07__testmultiplegenomes.RAST.CDS.5346

biotin biosynthesis II
1. L-lysine:8-amino-7-oxononanoate aminotransferase (rxn40439_c0), EC 2.6.1.105
   L-Lysine + 8-Amino-7-oxononanoate ⇌ 7-8-Diaminononanoate + Allysine  (cytosol_0)
   Genes: Pseudomonas_E_sp._S8_bc07__testmultiplegenomes.RAST.CDS.4982

guanylyl molybdenum cofactor biosynthesis
1. MobA (rxn26021_c0), EC 2.7.7.77
   GTP + Mo-molybdopterin ⇌ PPi + MGD  (cytosol_0)
   Genes: Pseudomonas_E_sp._S8_bc07__testmultiplegenomes.RAST.CDS.6694 or Pseudomonas_E_sp._S8_bc07__testmultiplegenomes.RAST.CDS.6695

pyruvate fermentation to acetate and lactate I
1. pyruvate:NAD+ 2-oxidoreductase (CoA-acetylating) (rxn00154_c0), EC 1.2.1.-, 1.2.1.M10, 1.2.4.1
   NAD + CoA + Pyruvate → NADH + CO2 + Acetyl-CoA  (cytosol_0)
   Genes: Pseudomonas_E_sp._S8_bc07__testmultiplegenomes.RAST.CDS.4570 or Pseudomonas_E_sp._S8_bc07__testmultiplegenomes.RAST.CDS.3936 or (Pseudomonas_E_sp._S8_bc07__testmultiplegenomes.RAST.CDS.3938 or Pseudomonas_E_sp._S8_bc07__testmultiplegenomes.RAST.CDS.3937)

S-methyl-5'-thioadenosine degradation III
1. S methyl 5 thioadenosine amidohydrolase (rxn16503_c0), EC 3.5.4.31
   H2O + H+ + 5-Methylthioadenosine → NH3 + 5'-Deoxy-5'-methylthioinosine  (cytosol_0)
   Genes: Pseudomonas_E_sp._S8_bc07__testmultiplegenomes.RAST.CDS.6571
2. S methyl 5 thioinosine phosphate S methyl 5 thio alpha D ribosyl transferase (rxn16511_c0), EC 2.4.2.44
   Phosphate + 5'-Deoxy-5'-methylthioinosine ⇌ HYXN + methylthioribose-1-phosphate  (cytosol_0)
   Genes: Pseudomonas_E_sp._S8_bc07__testmultiplegenomes.RAST.CDS.6828

arsenic detoxification (yeast)
1. arsenite:proton antiport (rxn42976_c0)
   H+ [extracellular_0] + Arsenite [cytosol_0] ⇌ H+ [cytosol_0] + Arsenite [extracellular_0]
   Genes: Pseudomonas_E_sp._S8_bc07__testmultiplegenomes.RAST.CDS.6358 or Pseudomonas_E_sp._S8_bc07__testmultiplegenomes.RAST.CDS.590

methylerythritol phosphate pathway I
1. rxn43581_c0, EC 1.17.7.3
   H2O + 1-Hydroxy-2-methyl-2-butenyl 4-diphosphate + Oxidized-flavodoxins ⇌ 2 H+ + 2-C-methyl-D-erythritol2-4-cyclodiphosphate + Reduced-flavodoxins  (cytosol_0)
   Genes: Pseudomonas_E_sp._S8_bc07__testmultiplegenomes.RAST.CDS.5833

cyanophycin metabolism
1. rxn46365_c0, EC 6.3.2.29
   ATP + L-Aspartate + [L-4-(L-arginin-2-N-yl)aspartate]3 ⇌ ADP + Phosphate + H+ + cyanophycin primer-L-aspartate  (cytosol_0)
   Genes: Pseudomonas_E_sp._S8_bc07__testmultiplegenomes.RAST.CDS.6532

lipoate biosynthesis and incorporation III (Bacillus)
1. octanoyl:GcvH transferase (rxn23336_c0), EC 2.3.1.181
   Octanoyl-ACP + Gcv-H ⇌ H+ + ACP + N(6)-octanoyl-L-lysine residue  (cytosol_0)
   Genes: Pseudomonas_E_sp._S8_bc07__testmultiplegenomes.RAST.CDS.5370

pyoverdine I biosynthesis
1. rxn42682_c0, EC 1.14.13.195
   NADPH + O2 + Ornithine ⇌ H2O + NADP + (2S)-2-azaniumyl-5-(hydroxyamino)pentanoate  (cytosol_0)
   Genes: Pseudomonas_E_sp._S8_bc07__testmultiplegenomes.RAST.CDS.2290 or Pseudomonas_E_sp._S8_bc07__testmultiplegenomes.RAST.CDS.2290

glycogen degradation I
1. maltodextrin phosphorylase (rxn26127_c0), EC 2.4.1.1
   Phosphate + Maltotetraose → Glucose-1-phosphate + Amylotriose  (cytosol_0)
   Genes: Pseudomonas_E_sp._S8_bc07__testmultiplegenomes.RAST.CDS.4082

iron reduction and absorption
1. Fe2 plus NAD plus oxidoreductase (rxn00068_c0), EC 1.16.1.7
   H+ + NAD + 2 Fe2+ ⇌ NADH + 2 fe3  (cytosol_0)
   Genes: unknown gene